De Novo Triacylglycerol Biosynthesis TG(18:1(11Z)/22:5(4Z,7Z,10Z,13Z,16Z)/22:4(7Z,10Z,13Z,16Z)) (SMP0154914)

Organism: Bos taurus
Category: Metabolite Pathway / Metabolic
Propagated by homology from SMP0022021

Summary:
A triglyceride (TG, triacylglycerol, TAG, or triacylglyceride) is an ester derived from glycerol and three fatty acids. Triglycerides are the main constituents of body fat in humans and other animals, as well as vegetable fat. They are also present in the blood to enable the bidirectional transference of adipose fat and blood glucose from the liver, and are a major component of human skin oils. (Wikipedia) De novo biosynthesis of triglycerides is also known as the phosphatidic acid pathway, and it is mainly associated with the liver and adipose tissue. All membrane-localized enzymes are coloured dark green in the image. First, dihydroxyacetone phosphate (or glycerone phosphate) from glycolysis is used by the cytosolic enzyme glycerol-3-phosphate dehydrogenase [NAD(+)] to synthesize sn-glycerol 3-phosphate. Second, the mitochondrial outer membrane enzyme glycerol-3-phosphate acyltransferase esterifies an acyl-group to the sn-1 position of sn-glycerol 3-phosphate to form 1-acyl-sn-glycerol 3-phosphate (lysophosphatidic acid or LPA). The next three steps are localized to the endoplasmic reticulum membrane. The enzyme 1-acyl-sn-glycerol-3-phosphate acyltransferase converts LPA into phosphatidic acid (1,2-diacyl-sn-glycerol 3-phosphate) by esterifying an acyl-group to the sn-2 position of the glycerol backbone. Next, magnesium-dependent phosphatidate phosphatase catalyzes the conversion of phosphatidic acid into diacylglycerol. Last, the enzyme diacylglycerol O-acyltransferase synthesizes triacylglycerol from diacylglycerol and a fatty acyl-CoA.

Reactions among these elements:
1. Dihydroxyacetone phosphate + NADH => Glycerol 3-phosphate + NAD; catalyst: Glycerol-3-phosphate dehydrogenase [NAD(+)], cytoplasmic (GPD1)
2. cis-Vaccenoyl-CoA + Glycerol 3-phosphate => Coenzyme A + LysoPA(18:1(11Z)/0:0); catalyst: Glycerol-3-phosphate acyltransferase (GNPAT), glycerol-3-phosphate acyltransferase
3. LysoPA(18:1(11Z)/0:0) + Osbondoyl-CoA => Coenzyme A + PA(18:1(11Z)/22:5(4Z,7Z,10Z,13Z,16Z)); catalyst: 1-Acyl-sn-glycerol-3-phosphate acyltransferase (AGPAT1)
4. PA(18:1(11Z)/22:5(4Z,7Z,10Z,13Z,16Z)) + Water => DG(18:1(11Z)/22:5(4Z,7Z,10Z,13Z,16Z)/0:0) + Phosphate; catalyst: Phosphatidate phosphatase
5. DG(18:1(11Z)/22:5(4Z,7Z,10Z,13Z,16Z)/0:0) + Adrenoyl-CoA => TG(18:1(11Z)/22:5(4Z,7Z,10Z,13Z,16Z)/22:4(7Z,10Z,13Z,16Z)) + Coenzyme A; catalyst: Diacylglycerol O-acyltransferase

Proteins:
Glycerol-3-phosphate dehydrogenase [NAD(+)], cytoplasmic (GPD1, Q5EA88)

Metabolites:
Adrenoyl-CoA; cis-Vaccenoyl-CoA; Coenzyme A; DG(18:1(11Z)/22:5(4Z,7Z,10Z,13Z,16Z)/0:0); Dihydroxyacetone phosphate; Glycerol 3-phosphate; Hydrogen Ion; LysoPA(18:1(11Z)/0:0); NAD; NADH; Osbondoyl-CoA; PA(18:1(11Z)/22:5(4Z,7Z,10Z,13Z,16Z)); Phosphate; TG(18:1(11Z)/22:5(4Z,7Z,10Z,13Z,16Z)/22:4(7Z,10Z,13Z,16Z)); Water

References:
PMID 16305752, PMID 16276094, PMID 11860120, PMID 19393038, PMID 11827942, PMID 12077321